Cardiolipin Biosynthesis CL(10:0/16:0/16:0/a-21:0) (SMP0178140)

Organism: Homo sapiens
Category: Metabolic

Summary
Cardiolipin (CL) is an important component of the inner mitochondrial membrane where it constitutes about 20% of the total lipid composition. It is essential for the optimal function of numerous enzymes that are involved in mitochondrial energy metabolism (Wikipedia). Cardiolipin biosynthesis occurs mainly in the mitochondria, but there also exists an alternative synthesis route for CDP-diacylglycerol that takes place in the endoplasmic reticulum. This second route may supplement this pathway. All membrane-localized enzymes are coloured dark green in the image. First, dihydroxyacetone phosphate (or glycerone phosphate) from glycolysis is used by the cytosolic enzyme glycerol-3-phosphate dehydrogenase [NAD(+)] to synthesize sn-glycerol 3-phosphate. Second, the mitochondrial outer membrane enzyme glycerol-3-phosphate acyltransferase esterifies an acyl-group to the sn-1 position of sn-glycerol 3-phosphate to form 1-acyl-sn-glycerol 3-phosphate (lysophosphatidic acid or LPA). Third, the enzyme 1-acyl-sn-glycerol-3-phosphate acyltransferase converts LPA into phosphatidic acid (PA or 1,2-diacyl-sn-glycerol 3-phosphate) by esterifying an acyl-group to the sn-2 position of the glycerol backbone. PA is then transferred to the inner mitochondrial membrane to continue cardiolipin synthesis. Fourth, magnesium-dependent phosphatidate cytidylyltransferase catalyzes the conversion of PA into CDP-diacylglycerol. Fifth, CDP-diacylglycerol--glycerol-3-phosphate 3-phosphatidyltransferase synthesizes phosphatidylglycerophosphate (PGP). Sixth, phosphatidylglycerophosphatase and protein-tyrosine phosphatase dephosphorylates PGP to form phosphatidylglycerol (PG). Last, cardiolipin synthase catalyzes the synthesis of cardiolipin by transferring a phosphatidyl group from a second CDP-diacylglycerol to PG. It requires a divalent metal cation cofactor.

Reactions among these elements
1. Dihydroxyacetone phosphate + NADH => Glycerol 3-phosphate + NAD; catalysed by Glycerol-3-phosphate dehydrogenase [NAD(+)], cytoplasmic (GPD1)
2. Decanoyl-CoA + Glycerol 3-phosphate => Coenzyme A + LysoPA(10:0/0:0); catalysed by Glycerol-3-phosphate acyltransferase (GPAM), glycerol-3-phosphate acyltransferase

Proteins
Glycerol-3-phosphate dehydrogenase [NAD(+)], cytoplasmic (GPD1, P21695); 1-Acyl-sn-glycerol-3-phosphate acyltransferase epsilon (AGPAT5, Q9NUQ2); Phosphatidate cytidylyltransferase 2 (CDS2, O95674); CDP-diacylglycerol--glycerol-3-phosphate 3-phosphatidyltransferase, mitochondrial (PGS1, Q32NB8); Phosphatidylglycerophosphatase and protein-tyrosine phosphatase 1 (PTPMT1, Q8WUK0); Cardiolipin synthase (CRLS1, Q9UJA2)

Metabolites
CDP-DG(10:0/16:0); Cytidine monophosphate; Cytidine triphosphate; Decanoyl-CoA; Dihydroxyacetone phosphate; Glycerol 3-phosphate; LysoPA(10:0/0:0); NAD; NADH; PA(10:0/16:0); PG(16:0/16:0); PGP(10:0/16:0)

References
PMID 16678169, PMID 21173190, PMID 22409430, PMID 16460752, PMID 24549054, PMID 7772607, PMID 14702039, PMID 17974005